One subsystem of filtered-Reactions.tbl (DriesClose/Validation-PaRMMoSaHN), a genome-scale metabolic model of an organism or community that the file does not name: 7 reactions and 4 genes.

- ATP + CoA + Acetate -> PPi + H+ + AMP + Acetyl-CoA in the cytosol. Acetate:CoA ligase (AMP-forming) (EC 6.2.1.1), no gene assigned. KEGG R00235; MetaNetX MNXR95413.
- ATP + Acetate <-> ADP + Acetylphosphate in the cytosol. ATP:acetate phosphotransferase (EC 2.7.2.1), encoded by MAHDIM_11590 or MAHDIM_11595. KEGG R00315; MetaNetX MNXR95269.
- ATP + Acetate -> PPi + Acetyl adenylate in the cytosol. ATP:acetate adenylyltransferase (EC 6.2.1.1), no gene assigned. KEGG R00316; MetaNetX MNXR105307.
- CoA + Acetyl adenylate -> H+ + AMP + Acetyl-CoA in the cytosol. acetyl adenylate:CoA acetyltransferase (EC 6.2.1.1), no gene assigned. KEGG R00236; MetaNetX MNXR105304.
- ATP + Formate + Tetrahydrofolate -> Phosphate + ADP + 10-Formyltetrahydrofolate in the cytosol. Formate:tetrahydrofolate ligase (ADP-forming) (EC 6.3.4.3), encoded by MAHDIM_05765. KEGG R00943; MetaNetX MNXR99672.
- H2O + 5-10-Methenyltetrahydrofolate <-> H+ + 10-Formyltetrahydrofolate in the cytosol. 5,10-Methenyltetrahydrofolate 5-hydrolase(decyclizing) (EC 3.5.4.9), encoded by MAHDIM_05015. KEGG R01655; MetaNetX MNXR101748.
- NADP + 5-10-Methylenetetrahydrofolate <-> NADPH + 5-10-Methenyltetrahydrofolate in the cytosol. 5,10-methylenetetrahydrofolate:NADP+ oxidoreductase (EC 1.5.1.5), encoded by MAHDIM_05015. KEGG R01220; MetaNetX MNXR101749.

Genes: MAHDIM_11590, MAHDIM_11595, MAHDIM_05765, MAHDIM_05015

Subsystem: reductive glycine pathway of autotrophic CO2 fixation